A KEGG organism pathway
Organism: Lysinibacillus pakistanensis (Prokaryotes > Bacteria > Bacilli > Lysinibacillus)
Projected from a reference pathway through KEGG orthologs, so not all of it need apply to this organism.

[Reaction sequence 1]
Step 1: Sulfate => Adenylyl sulfate. ATP + Sulfate <=> Diphosphate + Adenylyl sulfate (R00529, EC 2.7.7.4). Catalysed by sulfate adenylyltransferase: sat (GDS87_19035).
Step 2: Adenylyl sulfate => 3'-Phosphoadenylyl sulfate. ATP + Adenylyl sulfate <=> ADP + 3'-Phosphoadenylyl sulfate (R00509, EC 2.7.1.25). Catalysed by adenylylsulfate kinase: cysC (GDS87_19030).
Step 3: 3'-Phosphoadenylyl sulfate => Sulfite. Thioredoxin + 3'-Phosphoadenylyl sulfate <=> Thioredoxin disulfide + Sulfite + Adenosine 3',5'-bisphosphate (R02021, EC 1.8.4.8). Catalysed by phosphoadenosine phosphosulfate reductase: GDS87_19045.
Step 4: Sulfite => Hydrogen sulfide. Hydrogen sulfide + 3 NADP+ + 3 H2O <=> Sulfite + 3 NADPH + 3 H+ (R00858, EC 1.8.1.2). Catalysed by sulfite reductase (NADPH) flavoprotein alpha-component: GDS87_19160; sulfite reductase (NADPH) hemoprotein beta-component: cysI (GDS87_19155).

[Further reactions]
- Thiosulfate => Tetrathionate. 2 Thiosulfate + 2 Ferricytochrome c <=> Tetrathionate + 2 Ferrocytochrome c (R00029, EC 1.8.2.2). Catalysed by thiosulfate dehydrogenase: GDS87_22350.
- Hydrogen sulfide => L-Cysteine. O-Acetyl-L-serine + Hydrogen sulfide <=> L-Cysteine + Acetate (R00897, EC 2.5.1.47). Catalysed by cysteine synthase: cysK (GDS87_00515), GDS87_16325.

This pathway is Sulfur cycle - Lysinibacillus pakistanensis.
KEGG pathway lpak01320
Class: Pathway map

[Modules complete in this genome]
- Cysteine biosynthesis, serine => cysteine (M00021)
- Assimilatory sulfate reduction, sulfate => H2S (M00176)
